Bifidobacterium_pseudocatenulatum (ChildrenGutMicrobialGEMs): genome-scale metabolic model of Bifidobacterium pseudocatenulatum

The model has 939 reactions, 917 metabolites and 0 genes. Metabolites by compartment: cyrosol 827, extracellular 90.

Subsystems (reactions, genes):
- Reactions with no subsystem: 407, 0
- Exchange and demand reactions: 96, 0
- Purine metabolism: 35, 0
- Pyrimidine metabolism: 31, 0
- Porphyrin and chlorophyll metabolism: 20, 0
- Glycine, serine and threonine metabolism: 18, 0
- Phenylalanine, tyrosine and tryptophan biosynthesis: 18, 0
- Lipopolysaccharide biosynthesis: 16, 0
- Folate biosynthesis: 13, 0
- Pantothenate and CoA biosynthesis: 13, 0
- Terpenoid backbone biosynthesis: 12, 0
- Glycolysis / Gluconeogenesis: 12, 0
- Pentose phosphate pathway: 12, 0
- Arginine and proline metabolism: 11, 0
- Ubiquinone and other terpenoid-quinone biosynthesis: 11, 0
- Amino sugar and nucleotide sugar metabolism: 10, 0
- Galactose metabolism: 10, 0
- Nicotinate and nicotinamide metabolism: 10, 0
- Alanine, aspartate and glutamate metabolism: 9, 0
- Cysteine and methionine metabolism: 9, 0
- Lysine biosynthesis: 9, 0
- Valine, leucine and isoleucine biosynthesis: 9, 0
- Fatty acid biosynthesis: 9, 0
- Histidine metabolism: 9, 0
- Riboflavin metabolism: 9, 0
- Pentose and glucuronate interconversions: 8, 0
- One carbon pool by folate: 8, 0
- Vitamin B6 metabolism: 7, 0
- Starch and sucrose metabolism: 7, 0
- Thiamine metabolism: 7, 0
- Citrate cycle (TCA cycle): 6, 0
- Peptidoglycan biosynthesis: 6, 0
- Fatty acid elongation: 6, 0
- Tryptophan metabolism: 6, 0
- Streptomycin biosynthesis: 5, 0
- Glycerophospholipid metabolism: 5, 0
- Nitrogen metabolism: 5, 0
- Valine, leucine and isoleucine degradation: 4, 0
- Propanoate metabolism: 4, 0
- D-Glutamine and D-glutamate metabolism: 3, 0
- Pyruvate metabolism: 3, 0
- Phenylalanine metabolism: 3, 0
- Carbon fixation in photosynthetic organisms: 3, 0
- Taurine and hypotaurine metabolism: 2, 0
- D-Alanine metabolism: 2, 0
- Inositol phosphate metabolism: 2, 0
- Butanoate metabolism: 2, 0
- Glutathione metabolism: 2, 0
- Carbon metabolism: 2, 0
- Benzoate degradation: 1, 0
- Lipoic acid metabolism: 1, 0
- Methane metabolism: 1, 0
- Aminobenzoate degradation: 1, 0
- Glycerolipid metabolism: 1, 0
- Fatty acid degradation: 1, 0
- Fructose and mannose metabolism: 1, 0
- Butirosin and neomycin biosynthesis: 1, 0
- Glyoxylate and dicarboxylate metabolism: 1, 0
- Carbon fixation pathways in prokaryotes: 1, 0
- Tropane, piperidine and pyridine alkaloid biosynthesis: 1, 0
- Lysine degradation: 1, 0
- beta-Alanine metabolism: 1, 0

Biomass reaction GramNegativeBiomass auto biomass: 0.211073 L-Threonine + 0.50987 Glycine + 40.1102 ATP + 0.00309647 CoA + 0.246697 L-Arginine + 35.5403 H2O + 0.0140086 TTP + 0.127801 L-Methionine + 0.427934 L-Alanine + 0.00309647 NADP + 0.00309647 Pyridoxal phosphate + 0.352233 L-Valine + 0.00309647 Mg + 0.00309647 Menaquinone 8 + 0.135407 GTP + 0.00309647 NAD + 0.200831 L-Aspartate + 0.0841036 CTP + 0.184355 L-Proline + 0.00309647 K+ + 0.00309647 Zn2+ + 0.0250106 Bactoprenyl diphosphate + 0.0250106 Peptidoglycan polymer (n subunits) + 0.219088 L-Glutamate + 0.219088 L-Glutamine + 0.0140086 dATP + 0.0761465 L-Cysteine + 0.375389 L-Leucine + 0.120677 L-Tyrosine + 0.00309647 Tetrahydrofolate + Protein biosynthesis + 0.00309647 5-Methyltetrahydrofolate + 0.00309647 10-Formyltetrahydrofolate + 0.0908319 UTP + DNA replication + 0.200831 L-Asparagine + 0.00309647 ACP + 0.179456 L-Serine + 0.00309647 FAD + 0.00309647 Ubiquinone-8 + 0.0472019 L-Tryptophan + 0.154519 L-Phenylalanine + 0.00309647 TPP + 0.00309647 Riboflavin + RNA transcription + 0.241799 L-Isoleucine + 0.0180307 dGTP + 0.0792636 L-Histidine + 0.00309647 Fe2+ + 0.0180307 dCTP + 0.00309647 Cl- + 0.00309647 Mn2+ + 0.285438 L-Lysine + 0.00309647 S-Adenosyl-L-methionine + 0.00309647 Sulfate + 0.00309647 2-Demethylmenaquinone 8 + 0.00309647 Cu2+ + 0.00309647 Co2+ + 0.00309647 fe3 + 0.010648 Dianteisoheptadecanoylphosphatidylglycerol + 0.010648 Diisoheptadecanoylphosphatidylethanolamine + 0.010648 Diisoheptadecanoylphosphatidylglycerol + 0.0250106 core oligosaccharide lipid A + 0.010648 Dianteisoheptadecanoylphosphatidylethanolamine + 0.00309647 Siroheme + 0.010648 Stearoylcardiolipin (B. subtilis) + 0.00309647 Spermidine + 0.00309647 Putrescine + 0.010648 Phosphatidylglycerol dioctadecanoyl + 0.010648 Isoheptadecanoylcardiolipin (B. subtilis) + 0.00309647 Ca2+ + 0.010648 Anteisoheptadecanoylcardiolipin (B. subtilis) + 0.00309647 GSH + 0.00309647 Calomide + 0.010648 phosphatidylethanolamine dioctadecanoyl + 0.00309647 Heme => 0.484597 PPi + 40 H+ + 40 ADP + 39.9969 Phosphate + 0.0250106 Peptidoglycan polymer (n-1 subunits) + 0.00309647 apo-ACP + 0.00309647 Dimethylbenzimidazole + 0.00309647 Cobinamide + Biomass